Pathway: Metabolic pathways - Brucella abortus 63 75 (part 5 of 8)
KEGG pathway babt01100
Organism: Brucella abortus 63 75 (Prokaryotes > Bacteria > Alphaproteobacteria > Brucella)
Genes are placed on KEGG's reference pathway by orthology. The organism may not use every step.

## Pyridoxal phosphate biosynthesis, erythrose-4P => pyridoxal-P (module M00124, partly present)
5) 2-Amino-3-oxo-4-phosphonooxybutyrate <=> 3-Amino-2-oxopropyl phosphate. 2-Amino-3-oxo-4-phosphonooxybutyrate <=> 3-Amino-2-oxopropyl phosphate + CO2 (R07406, EC 1.1.1.262). Catalysed by 4-hydroxythreonine-4-phosphate dehydrogenase: pdxA.
6) 3-Amino-2-oxopropyl phosphate <=> Pyridoxine phosphate. 3-Amino-2-oxopropyl phosphate + 1-Deoxy-D-xylulose 5-phosphate <=> Pyridoxine phosphate + Orthophosphate + 2 H2O (R05838, EC 2.6.99.2). Catalysed by pyridoxine 5-phosphate synthase: pdxJ (DK49_1129).
7) Pyridoxine phosphate <=> Pyridoxal phosphate. Pyridoxine phosphate + Oxygen <=> Hydrogen peroxide + Pyridoxal phosphate (R00278, EC 1.4.3.5). Catalysed by pyridoxamine 5'-phosphate oxidase: pdxH (DK49_216).

## Betaine degradation, bacteria, betaine => pyruvate (module M00975, partly present)
1) Betaine <=> N,N-Dimethylglycine. Betaine + NADH + H+ + Oxygen <=> N,N-Dimethylglycine + NAD+ + Formaldehyde + H2O (R13016, EC 1.14.13.251). Catalysed by glycine betaine monooxygenase A: DK49_1200; glycine betaine monooxygenase B: DK49_1201.
2) N,N-Dimethylglycine <=> Sarcosine. Reaction R01564 or R01565 or R13028. No gene is listed for this step.
3) Sarcosine <=> Glycine. Sarcosine + H2O + Oxygen <=> Glycine + Formaldehyde + Hydrogen peroxide (R00610, EC 1.5.3.1). Catalysed by sarcosine oxidase, subunit alpha: DK49_10, DK49_11, DK49_9; sarcosine oxidase, subunit beta: DK49_7; sarcosine oxidase, subunit delta: soxD (DK49_8); sarcosine oxidase, subunit gamma: DK49_13. Alternatively: Sarcosine + Tetrahydrofolate + Oxygen <=> Glycine + 5,10-Methylenetetrahydrofolate + Hydrogen peroxide (R12967, EC 1.5.3.24). Catalysed by sarcosine oxidase, subunit alpha: DK49_10, DK49_11, DK49_9; sarcosine oxidase, subunit beta: DK49_7; sarcosine oxidase, subunit delta: soxD; sarcosine oxidase, subunit gamma: DK49_13.
4) Glycine <=> L-Serine. 5,10-Methylenetetrahydrofolate + Glycine + H2O <=> Tetrahydrofolate + L-Serine (R00945, EC 2.1.2.1). Catalysed by glycine hydroxymethyltransferase: DK49_540.
5) L-Serine <=> Pyruvate. L-Serine <=> Pyruvate + Ammonia (R00220, EC 4.3.1.17, 4.3.1.19). Catalysed by L-serine dehydratase: DK49_934; threonine dehydratase: ilvA (DK49_811).

## Methylcitrate cycle (module M00982, partly present)
1) Oxaloacetate + Propanoyl-CoA <=> 2-Methylcitrate. Reaction R00931. No gene is listed for this step.
2) 2-Methylcitrate <=> 2-Methyl-trans-aconitate. Reaction R11263. No gene is listed for this step.
3) 2-Methyl-trans-aconitate <=> (Z)-But-2-ene-1,2,3-tricarboxylate. Reaction R11264. No gene is listed for this step.
4) (Z)-But-2-ene-1,2,3-tricarboxylate <=> (2S,3R)-3-Hydroxybutane-1,2,3-tricarboxylate. (2S,3R)-3-Hydroxybutane-1,2,3-tricarboxylate <=> (Z)-But-2-ene-1,2,3-tricarboxylate + H2O (R04425, EC 4.2.1.99). Catalysed by aconitate hydratase A / 2-methylisocitrate dehydratase: acnA.
5) (2S,3R)-3-Hydroxybutane-1,2,3-tricarboxylate <=> Succinate. (2S,3R)-3-Hydroxybutane-1,2,3-tricarboxylate <=> Pyruvate + Succinate (R00409, EC 4.1.3.30). Catalysed by isocitrate/methylisocitrate lyase: aceA.
6) Succinate <=> Fumarate. Reaction R02164 (sdhA, DK49_1601, sdhC, sdhD), as in step 8 of module M00009.
7) Fumarate <=> (S)-Malate. Reaction R01082 (DK49_721, fumC), as in step 9 of module M00009.
8) (S)-Malate <=> Oxaloacetate. Reaction R00342 (mdh), as in step 10 of module M00009.

## Pantothenate biosynthesis, valine/L-aspartate => pantothenate (module M00119, partly present)
1) L-Valine <=> 3-Methyl-2-oxobutanoic acid. Reaction R01214 (DK49_2692), as in step 5 of module M00019.
2) 3-Methyl-2-oxobutanoic acid <=> 2-Dehydropantoate. 5,10-Methylenetetrahydrofolate + 3-Methyl-2-oxobutanoic acid + H2O <=> Tetrahydrofolate + 2-Dehydropantoate (R01226, EC 2.1.2.11). Catalysed by 3-methyl-2-oxobutanoate hydroxymethyltransferase: panB (DK49_140).
3) 2-Dehydropantoate <=> (R)-Pantoate. Reaction R02472. No gene is listed for this step.
4) New starting compound: L-Aspartate <=> beta-Alanine. L-Aspartate <=> beta-Alanine + CO2 (R00489, EC 4.1.1.15). Catalysed by glutamate decarboxylase: DK49_2422.
5) (R)-Pantoate + beta-Alanine <=> Pantothenate. ATP + (R)-Pantoate + beta-Alanine <=> AMP + Diphosphate + Pantothenate (R02473, EC 6.3.2.1). Catalysed by pantoate--beta-alanine ligase: panC (DK49_139).

## Galactonate degradation, De Ley-Doudoroff pathway, galactonate => glycerate-3P (module M00552, partly present)
1) D-Galactonate <=> 2-Dehydro-3-deoxy-D-galactonate. Reaction R03033. No gene is listed for this step.
2) 2-Dehydro-3-deoxy-D-galactonate <=> 2-Dehydro-3-deoxy-6-phospho-D-galactonate. ATP + 2-Dehydro-3-deoxy-D-galactonate <=> ADP + 2-Dehydro-3-deoxy-6-phospho-D-galactonate (R03387, EC 2.7.1.58). Catalysed by 2-dehydro-3-deoxygalactonokinase: DK49_2944.
3) 2-Dehydro-3-deoxy-6-phospho-D-galactonate <=> D-Glyceraldehyde 3-phosphate. 2-Dehydro-3-deoxy-6-phospho-D-galactonate <=> Pyruvate + D-Glyceraldehyde 3-phosphate (R01064, EC 4.1.2.21). Catalysed by 2-dehydro-3-deoxyphosphogalactonate aldolase: DK49_2943.
4) D-Glyceraldehyde 3-phosphate <=> 3-Phospho-D-glyceroyl phosphate. Reaction R01061 (gap), as in step 5 of module M00003.
5) 3-Phospho-D-glyceroyl phosphate <=> 3-Phospho-D-glycerate. Reaction R01512 (DK49_1448), as in step 4 of module M00003.

## Phenylalanine biosynthesis, chorismate => phenylpyruvate => phenylalanine (module M00024, partly present)
1) Chorismate <=> Prephenate (R01715, EC 5.4.99.5). Catalysed by chorismate mutase: DK49_1529.
2) Prephenate <=> Phenylpyruvate. Prephenate <=> Phenylpyruvate + H2O + CO2 (R01373, EC 4.2.1.51). Catalysed by prephenate dehydratase: DK49_1907.
3) Phenylpyruvate <=> L-Phenylalanine. L-Phenylalanine + 2-Oxoglutarate <=> Phenylpyruvate + L-Glutamate (R00694, EC 2.6.1.1, 2.6.1.9). Catalysed by aspartate aminotransferase: DK49_1231; histidinol-phosphate aminotransferase: hisC, DK49_421.

## GABA biosynthesis, prokaryotes, putrescine => GABA (module M00136, partly present)
1) Putrescine <=> gamma-L-Glutamylputrescine. Reaction R07414. No gene is listed for this step.
2) gamma-L-Glutamylputrescine <=> gamma-Glutamyl-gamma-aminobutyraldehyde. gamma-L-Glutamylputrescine + H2O + Oxygen <=> gamma-Glutamyl-gamma-aminobutyraldehyde + Ammonia + Hydrogen peroxide (R07415, EC 1.4.3.-). Catalysed by gamma-glutamylputrescine oxidase: DK49_2784.
3) gamma-Glutamyl-gamma-aminobutyraldehyde <=> 4-(L-gamma-Glutamylamino)butanoate. gamma-Glutamyl-gamma-aminobutyraldehyde + NAD+ + H2O <=> 4-(L-gamma-Glutamylamino)butanoate + NADH + H+ (R07417, EC 1.2.1.99). Catalysed by 4-(gamma-glutamylamino)butanal dehydrogenase: DK49_3174. Alternatively: gamma-Glutamyl-gamma-aminobutyraldehyde + NADP+ + H2O <=> 4-(L-gamma-Glutamylamino)butanoate + NADPH + H+ (R07418, EC 1.2.1.99). Catalysed by 4-(gamma-glutamylamino)butanal dehydrogenase: DK49_3174.
4) 4-(L-gamma-Glutamylamino)butanoate <=> 4-Aminobutanoate. Reaction R07419. No gene is listed for this step.

## CMP-KDO biosynthesis, ribulose-5P => CMP-KDO (module M00063, partly present)
1) D-Ribulose 5-phosphate <=> D-Arabinose 5-phosphate. D-Arabinose 5-phosphate <=> D-Ribulose 5-phosphate (R01530, EC 5.3.1.13). Catalysed by arabinose-5-phosphate isomerase: DK49_2181.
2) D-Arabinose 5-phosphate <=> 3-Deoxy-D-manno-octulosonate 8-phosphate. 3-Deoxy-D-manno-octulosonate 8-phosphate + Orthophosphate <=> Phosphoenolpyruvate + D-Arabinose 5-phosphate + H2O (R03254, EC 2.5.1.55). Catalysed by 2-dehydro-3-deoxyphosphooctonate aldolase (KDO 8-P synthase): kdsA (DK49_896).
3) 3-Deoxy-D-manno-octulosonate 8-phosphate <=> 3-Deoxy-D-manno-octulosonate. Reaction R03350. No gene is listed for this step.
4) 3-Deoxy-D-manno-octulosonate <=> CMP-3-deoxy-D-manno-octulosonate. CTP + 3-Deoxy-D-manno-octulosonate <=> Diphosphate + CMP-3-deoxy-D-manno-octulosonate (R03351, EC 2.7.7.38). Catalysed by 3-deoxy-manno-octulosonate cytidylyltransferase (CMP-KDO synthetase): kdsB (DK49_1909).

## C1-unit interconversion, prokaryotes (module M00140, partly present)
1) Tetrahydrofolate <=> 5,10-Methylenetetrahydrofolate. Reaction R00945 (DK49_540), as in step 4 of module M00975.
2) 5,10-Methylenetetrahydrofolate <=> 5,10-Methenyltetrahydrofolate. 5,10-Methylenetetrahydrofolate + NADP+ <=> 5,10-Methenyltetrahydrofolate + NADPH (R01220, EC 1.5.1.5). Catalysed by methylenetetrahydrofolate dehydrogenase (NADP+) / methenyltetrahydrofolate cyclohydrolase: DK49_2795.
3) 5,10-Methenyltetrahydrofolate <=> 10-Formyltetrahydrofolate. 5,10-Methenyltetrahydrofolate + H2O <=> 10-Formyltetrahydrofolate + H+ (R01655, EC 3.5.4.9). Catalysed by methylenetetrahydrofolate dehydrogenase (NADP+) / methenyltetrahydrofolate cyclohydrolase: DK49_2795.
4) 10-Formyltetrahydrofolate <=> Tetrahydrofolate. Reaction R00943. No gene is listed for this step.

## Isoleucine biosynthesis, pyruvate => 2-oxobutanoate (module M00535, partly present)
1) Pyruvate <=> (R)-2-Methylmalate. Reaction R07399. No gene is listed for this step.
2) (R)-2-Methylmalate <=> 2-Methylmaleate. (R)-2-Methylmalate <=> 2-Methylmaleate + H2O (R03896, EC 4.2.1.35). Catalysed by 3-isopropylmalate/(R)-2-methylmalate dehydratase large subunit: leuC; 3-isopropylmalate/(R)-2-methylmalate dehydratase small subunit: leuD.
3) 2-Methylmaleate <=> D-erythro-3-Methylmalate. 2-Methylmaleate + H2O <=> D-erythro-3-Methylmalate (R03898, EC 4.2.1.35). Catalysed by 3-isopropylmalate/(R)-2-methylmalate dehydratase large subunit: leuC; 3-isopropylmalate/(R)-2-methylmalate dehydratase small subunit: leuD.
4) D-erythro-3-Methylmalate <=> 2-Oxobutanoate. 2-Oxobutanoate + CO2 + NADH + H+ <=> D-erythro-3-Methylmalate + NAD+ (R00994, EC 1.1.1.85). Catalysed by 3-isopropylmalate dehydrogenase: leuB.

## Hydroxyproline degradation, trans-4-hydroxy-L-proline => 2-oxoglutarate (module M00948, partly present)
1) Hydroxyproline <=> cis-4-Hydroxy-D-proline (R03296, EC 5.1.1.8). Catalysed by 4-hydroxyproline epimerase: prpA (DK49_1500).
2) cis-4-Hydroxy-D-proline <=> 1-Pyrroline-4-hydroxy-2-carboxylate. Reaction R11428. No gene is listed for this step.
3) 1-Pyrroline-4-hydroxy-2-carboxylate <=> 2,5-Dioxopentanoate. 1-Pyrroline-4-hydroxy-2-carboxylate + H2O <=> 2,5-Dioxopentanoate + Ammonia (R02280, EC 3.5.4.22). Catalysed by 1-pyrroline-4-hydroxy-2-carboxylate deaminase: dapA (DK49_2334).
4) 2,5-Dioxopentanoate <=> 2-Oxoglutarate. 2,5-Dioxopentanoate + NADP+ + H2O <=> 2-Oxoglutarate + NADPH + H+ (R00264, EC 1.2.1.3). Catalysed by aldehyde dehydrogenase (NAD+): DK49_2065, aldA (DK49_2696), DK49_3017.

## Thiamine salvage pathway, HMP/HET => TMP (module M00899, partly present)
1) 5-(2-Hydroxyethyl)-4-methylthiazole <=> 4-Methyl-5-(2-phosphooxyethyl)thiazole. Reaction R04448. No gene is listed for this step.
2) New starting compound: 4-Amino-5-hydroxymethyl-2-methylpyrimidine <=> 4-Amino-2-methyl-5-(phosphooxymethyl)pyrimidine. ATP + 4-Amino-5-hydroxymethyl-2-methylpyrimidine <=> ADP + 4-Amino-2-methyl-5-(phosphooxymethyl)pyrimidine (R03471, EC 2.7.1.49). Catalysed by hydroxymethylpyrimidine/phosphomethylpyrimidine kinase: thiD (DK49_2078).
3) 4-Amino-2-methyl-5-(phosphooxymethyl)pyrimidine <=> 4-Amino-5-hydroxymethyl-2-methylpyrimidine diphosphate. ATP + 4-Amino-2-methyl-5-(phosphooxymethyl)pyrimidine <=> ADP + 4-Amino-5-hydroxymethyl-2-methylpyrimidine diphosphate (R04509, EC 2.7.4.7). Catalysed by hydroxymethylpyrimidine/phosphomethylpyrimidine kinase: thiD.
4) 4-Amino-5-hydroxymethyl-2-methylpyrimidine diphosphate + 4-Methyl-5-(2-phosphooxyethyl)thiazole <=> Thiamin monophosphate. 4-Amino-5-hydroxymethyl-2-methylpyrimidine diphosphate + 4-Methyl-5-(2-phosphooxyethyl)thiazole <=> Diphosphate + Thiamin monophosphate (R03223, EC 2.5.1.3). Catalysed by thiamine-phosphate pyrophosphorylase: DK49_1429, thiE (DK49_2074).

## UDP-MurNAc biosynthesis, anhMurNAc => UDP-MurNAc (module M00996, partly present)
1) 1,6-Anhydro-N-acetyl-beta-muramate <=> N-Acetylmuramic acid 6-phosphate. ATP + 1,6-Anhydro-N-acetyl-beta-muramate + H2O <=> ADP + N-Acetylmuramic acid 6-phosphate (R12755, EC 2.7.1.170). Catalysed by anhydro-N-acetylmuramic acid kinase: DK49_691.
2) N-Acetylmuramic acid 6-phosphate <=> N-Acetylmuramate. Reaction R11785. No gene is listed for this step.
3) N-Acetylmuramate <=> N-Acetylmuramic acid alpha-1-phosphate. N-Acetylmuramate + ATP <=> N-Acetylmuramic acid alpha-1-phosphate + ADP (R11024, EC 2.7.1.221). Catalysed by N-acetylmuramate 1-kinase: DK49_1789.
4) N-Acetylmuramic acid alpha-1-phosphate <=> UDP-N-acetylmuramate. N-Acetylmuramic acid alpha-1-phosphate + UTP <=> UDP-N-acetylmuramate + Diphosphate (R11025, EC 2.7.7.99). Catalysed by N-acetyl-alpha-D-muramate 1-phosphate uridylyltransferase: DK49_1790.

## C10-C20 isoprenoid biosynthesis, bacteria (module M00364, partly present)
1) Dimethylallyl diphosphate + Isopentenyl diphosphate <=> Geranyl diphosphate. Dimethylallyl diphosphate + Isopentenyl diphosphate <=> Diphosphate + Geranyl diphosphate (R01658, EC 2.5.1.1). Catalysed by farnesyl diphosphate synthase: ispA (DK49_1487).
2) Geranyl diphosphate + Isopentenyl diphosphate <=> trans,trans-Farnesyl diphosphate. Geranyl diphosphate + Isopentenyl diphosphate <=> Diphosphate + trans,trans-Farnesyl diphosphate (R02003, EC 2.5.1.10). Catalysed by farnesyl diphosphate synthase: ispA.
3) trans,trans-Farnesyl diphosphate + Isopentenyl diphosphate <=> Geranylgeranyl diphosphate. Reaction R02061. No gene is listed for this step.

## Methionine degradation (module M00035, partly present)
1) L-Methionine <=> S-Adenosyl-L-methionine. Orthophosphate + Diphosphate + S-Adenosyl-L-methionine <=> ATP + L-Methionine + H2O (R00177, EC 2.5.1.6). Catalysed by S-adenosylmethionine synthetase: metK (DK49_1845).
2) S-Adenosyl-L-methionine <=> S-Adenosyl-L-homocysteine. Reaction R04858. No gene is listed for this step.
3) S-Adenosyl-L-homocysteine <=> L-Homocysteine. S-Adenosyl-L-homocysteine + H2O <=> Adenosine + L-Homocysteine (R00192, EC 3.13.2.1). Catalysed by adenosylhomocysteinase: ahcY (DK49_1787).
4) L-Serine + L-Homocysteine <=> L-Cystathionine. Reaction R01290. No gene is listed for this step.

## Galactose degradation, Leloir pathway, galactose => alpha-D-glucose-1P (module M00632, partly present)
1) D-Galactose <=> alpha-D-Galactose (R10619, EC 5.1.3.3). Catalysed by aldose 1-epimerase: galm (DK49_628).
2) alpha-D-Galactose <=> alpha-D-Galactose 1-phosphate. Reaction R01092. No gene is listed for this step.
3) alpha-D-Galactose 1-phosphate + UDP-glucose <=> UDP-alpha-D-galactose + D-Glucose 1-phosphate. Reaction R00955. No gene is listed for this step.
4) UDP-alpha-D-galactose <=> UDP-glucose. UDP-glucose <=> UDP-alpha-D-galactose (R00291, EC 5.1.3.2). Catalysed by UDP-glucose 4-epimerase: galE (DK49_828).

## Further reactions
- 3-Hydroxypropionyl-CoA <=> Propenoyl-CoA. 3-Hydroxypropionyl-CoA <=> Propenoyl-CoA + H2O (R03045, EC 4.2.1.17). Catalysed by enoyl-CoA hydratase: DK49_1871, DK49_3086; 3-hydroxyacyl-CoA dehydrogenase / enoyl-CoA hydratase / 3-hydroxybutyryl-CoA epimerase: DK49_2808.
- 3-Methylfumaryl-CoA <=> (3S)-Citramalyl-CoA. 3-Methylfumaryl-CoA + H2O <=> (3S)-Citramalyl-CoA (R09282, EC 4.2.1.153). Catalysed by 3-methylfumaryl-CoA hydratase: DK49_2269.
- Catechol <=> 2-Hydroxymuconate semialdehyde. Catechol + Oxygen <=> 2-Hydroxymuconate semialdehyde (R00816, EC 1.13.11.2). Catalysed by catechol 2,3-dioxygenase: DK49_618.
- 4-Methylcatechol <=> 2-Hydroxy-5-methyl-cis,cis-muconic semialdehyde. 4-Methylcatechol + Oxygen <=> 2-Hydroxy-5-methyl-cis,cis-muconic semialdehyde (R05295, EC 1.13.11.2). Catalysed by catechol 2,3-dioxygenase: DK49_618.
- Pyruvate <=> Oxaloacetate. ATP + Pyruvate + HCO3- <=> ADP + Orthophosphate + Oxaloacetate (R00344, EC 6.4.1.1). Catalysed by pyruvate carboxylase: pyc (DK49_1491).
- (2S)-Ethylmalonyl-CoA <=> (2R)-Ethylmalonyl-CoA (R09979, EC 5.1.99.1). Catalysed by methylmalonyl-CoA/ethylmalonyl-CoA epimerase: mce.
- 2-Oxoglutarate <=> L-Glutamate. L-Glutamate + NADP+ + H2O <=> 2-Oxoglutarate + Ammonia + NADPH + H+ (R00248, EC 1.4.1.13, 1.4.1.4). Catalysed by glutamate dehydrogenase (NADP+): gdhA (DK49_6); glutamate synthase (NADPH) large chain: DK49_2162; glutamate synthase (NADPH) small chain: gltD (DK49_2163).
- 5'-Methylthioadenosine <=> 5-Methylthio-D-ribose. 5'-Methylthioadenosine + H2O <=> Adenine + 5-Methylthio-D-ribose (R01401, EC 3.2.2.9). Catalysed by adenosylhomocysteine nucleosidase: DK49_2441.
- 5'-Methylthioadenosine <=> S-Methyl-5-thio-D-ribose 1-phosphate. 5'-Methylthioadenosine + Orthophosphate <=> Adenine + S-Methyl-5-thio-D-ribose 1-phosphate (R01402, EC 2.4.2.28). Catalysed by purine-nucleoside/S-methyl-5'-thioadenosine phosphorylase / adenosine deaminase: DK49_1260.
- Geranylgeranyl diphosphate <=> Prephytoene diphosphate. 2 Geranylgeranyl diphosphate <=> Diphosphate + Prephytoene diphosphate (R02065, EC 2.5.1.32). Catalysed by 15-cis-phytoene synthase: DK49_661.
- Prephytoene diphosphate <=> 15-cis-Phytoene. Prephytoene diphosphate <=> Diphosphate + 15-cis-Phytoene (R04218, EC 2.5.1.32). Catalysed by 15-cis-phytoene synthase: DK49_661.
- trans-Anhydromevalonate 5-phosphate <=> Isopentenyl phosphate. trans-Anhydromevalonate 5-phosphate <=> Isopentenyl phosphate + CO2 (R12895, EC 4.1.1.126). Catalysed by flavin prenyltransferase: DK49_2382.
- Phosphoenolpyruvate <=> Pyruvate. ATP + Pyruvate <=> ADP + Phosphoenolpyruvate (R00200, EC 2.7.1.40). Catalysed by pyruvate kinase: pyk (DK49_1466).
- (5S,6S)-6-Amino-5-hydroxycyclohexa-1,3-diene-1-carboxylate <=> (1R,6S)-6-Amino-5-oxocyclohex-2-ene-1-carboxylate (R09707, EC 5.3.3.17). Catalysed by trans-2,3-dihydro-3-hydroxyanthranilate isomerase: DK49_1120.
- 5-Oxopentanoate <=> Glutarate. 5-Oxopentanoate + NAD+ + H2O <=> Glutarate + NADH + H+ (R02401, EC 1.2.1.20). Catalysed by succinate-semialdehyde dehydrogenase / glutarate-semialdehyde dehydrogenase: DK49_1369, DK49_2461, DK49_3074.
- (S)-2-Hydroxyglutarate <=> 2-Oxoglutarate. (S)-2-Hydroxyglutarate + Quinone <=> 2-Oxoglutarate + Hydroquinone (R12217, EC 1.1.5.13). Catalysed by (S)-2-hydroxyglutarate dehydrogenase: DK49_3007.
- Glutarate <=> Glutaryl-CoA. Glutarate + Succinyl-CoA <=> Glutaryl-CoA + Succinate (R13035, EC 2.8.3.-). Catalysed by glutaryl-CoA transferase: DK49_2321.
- Glutaryl-CoA <=> Crotonoyl-CoA. Glutaryl-CoA + Electron-transferring flavoprotein <=> Crotonoyl-CoA + Reduced electron-transferring flavoprotein + CO2 (R02488, EC 1.3.8.6). Catalysed by glutaryl-CoA dehydrogenase: DK49_848.
- Chorismate <=> Isochorismate (R01717, EC 5.4.4.2). Catalysed by isochorismate synthase: entC (DK49_2128).
- D-Lysine <=> 6-Amino-2-oxohexanoate (R13034). Catalysed by D-lysine oxidase: DK49_2656.
- Delta1-Piperideine-2-carboxylate <=> L-Pipecolate. L-Pipecolate + NADP+ <=> Delta1-Piperideine-2-carboxylate + NADPH + H+ (R02203, EC 1.5.1.21). Catalysed by delta1-piperideine-2-carboxylate reductase: DK49_2335.
- L-Pipecolate <=> (S)-2,3,4,5-Tetrahydropyridine-2-carboxylate. (S)-2,3,4,5-Tetrahydropyridine-2-carboxylate <=> L-Pipecolate (R08414). Catalysed by L-pipecolate oxidase: DK49_2910.
- L-2-Aminoadipate 6-semialdehyde <=> L-2-Aminoadipate (R13037). Catalysed by L-aminoadipate-semialdehyde dehydrogenase: DK49_2913.
- 2-Oxoadipate <=> (R)-2-Hydroxyglutarate. 2-Oxoadipate + Oxygen <=> (R)-2-Hydroxyglutarate + CO2 (R13011, EC 1.13.11.93). Catalysed by 2-oxoadipate dioxygenase/decarboxylase: DK49_2912.
- Hydroxypyruvate <=> D-Glycerate. D-Glycerate + NAD+ <=> Hydroxypyruvate + NADH + H+ (R01388, EC 1.1.1.26, 1.1.1.81). Catalysed by glyoxylate reductase: DK49_1864; glyoxylate/hydroxypyruvate reductase: DK49_1877.
- D-Glycerate <=> 2-Phospho-D-glycerate. D-Glycerate + ATP <=> 2-Phospho-D-glycerate + ADP (R08572, EC 2.7.1.165). Catalysed by glycerate 2-kinase: DK49_164.
- 2-Phosphoglycolate <=> Glycolate. 2-Phosphoglycolate + H2O <=> Glycolate + Orthophosphate (R01334, EC 3.1.3.18). Catalysed by phosphoglycolate phosphatase: DK49_102, DK49_764, gph (DK49_770).
- Glycolate + Oxygen <=> Glyoxylate + Hydrogen peroxide (R00475, EC 1.1.3.15). Catalysed by glycolate dehydrogenase FAD-linked subunit: DK49_2279; glycolate dehydrogenase FAD-binding subunit: DK49_2280; glycolate dehydrogenase iron-sulfur subunit: DK49_2281.
- Hydroxypyruvate <=> D-Glycerate. D-Glycerate + NADP+ <=> Hydroxypyruvate + NADPH + H+ (R01392, EC 1.1.1.79, 1.1.1.81). Catalysed by glyoxylate/hydroxypyruvate reductase: DK49_1877.
- D-Ribulose 1-phosphate <=> Glycerone phosphate. D-Ribulose 1-phosphate <=> Glycerone phosphate + Glycolaldehyde (R12696, EC 4.1.2.17). Catalysed by L-fuculose-phosphate aldolase: DK49_3109.
- 1-Deoxy-D-xylulose 5-phosphate + Iminoglycine + Thiocarboxy-[sulfur-carrier protein] <=> 2-[(2R,5Z)-2-Carboxy-4-methylthiazol-5(2H)-ylidene]ethyl phosphate. 1-Deoxy-D-xylulose 5-phosphate + Iminoglycine + Thiocarboxy-[sulfur-carrier protein] <=> 2-[(2R,5Z)-2-Carboxy-4-methylthiazol-5(2H)-ylidene]ethyl phosphate + Sulfur-carrier protein + 2 H2O (R10247, EC 2.8.1.10). Catalysed by thiazole synthase: DK49_2075.
- 4-Amino-5-hydroxymethyl-2-methylpyrimidine diphosphate + 2-(2-Carboxy-4-methylthiazol-5-yl)ethyl phosphate <=> Thiamin monophosphate. 4-Amino-5-hydroxymethyl-2-methylpyrimidine diphosphate + 2-(2-Carboxy-4-methylthiazol-5-yl)ethyl phosphate <=> Thiamin monophosphate + Diphosphate + CO2 (R10712, EC 2.5.1.3). Catalysed by thiamine-phosphate pyrophosphorylase: DK49_1429, thiE.
- Demethylmenaquinol <=> Menaquinol. Demethylmenaquinol + S-Adenosyl-L-methionine <=> Menaquinol + S-Adenosyl-L-homocysteine (R09736, EC 2.1.1.163). Catalysed by demethylmenaquinone methyltransferase / 2-methoxy-6-polyprenyl-1,4-benzoquinol methylase: DK49_3065.
- D-Xylulose <=> D-Xylulose 5-phosphate. ATP + D-Xylulose <=> ADP + D-Xylulose 5-phosphate (R01639, EC 2.7.1.17). Catalysed by xylulokinase: xylB (DK49_337).
- trans-Cinnamate <=> cis-3-(3-Carboxyethenyl)-3,5-cyclohexadiene-1,2-diol. trans-Cinnamate + Oxygen + NADH + H+ <=> cis-3-(3-Carboxyethenyl)-3,5-cyclohexadiene-1,2-diol + NAD+ (R06783, EC 1.14.12.19). Catalysed by 3-phenylpropionate/trans-cinnamate dioxygenase ferredoxin reductase component: thcD (DK49_2748).
- 5-Carboxy-2-pentenoyl-CoA <=> (3S)-3-Hydroxyadipyl-CoA. 5-Carboxy-2-pentenoyl-CoA + H2O <=> (3S)-3-Hydroxyadipyl-CoA (R06942, EC 4.2.1.17). Catalysed by enoyl-CoA hydratase: DK49_1871, DK49_3086; 3-hydroxyacyl-CoA dehydrogenase / enoyl-CoA hydratase / 3-hydroxybutyryl-CoA epimerase: DK49_2808.
- (3S)-3-Hydroxyadipyl-CoA <=> 3-Oxoadipyl-CoA. (3S)-3-Hydroxyadipyl-CoA + NAD+ <=> 3-Oxoadipyl-CoA + NADH + H+ (R06941, EC 1.1.1.157, 1.1.1.35). Catalysed by 3-hydroxybutyryl-CoA dehydrogenase: DK49_1662, DK49_2320, DK49_3085; 3-hydroxyacyl-CoA dehydrogenase / enoyl-CoA hydratase / 3-hydroxybutyryl-CoA epimerase: DK49_2808.
- Coproporphyrin III <=> Fe-coproporphyrin III. Fe-coproporphyrin III + 2 H+ <=> Coproporphyrin III + Fe2+ (R11329, EC 4.99.1.9). Catalysed by protoporphyrin/coproporphyrin ferrochelatase: hemH.
- Nicotinate D-ribonucleotide <=> Deamino-NAD+. ATP + Nicotinate D-ribonucleotide <=> Diphosphate + Deamino-NAD+ (R03005, EC 2.7.7.18). Catalysed by nicotinate-nucleotide adenylyltransferase: nadD (DK49_1545).
- Deamino-NAD+ <=> NAD+. ATP + Deamino-NAD+ + Ammonia <=> AMP + Diphosphate + NAD+ (R00189, EC 6.3.1.5). Catalysed by NAD+ synthase: nadE (DK49_776).
- Glycine <=> Iminoglycine. Glycine + Oxygen <=> Iminoglycine + Hydrogen peroxide (R07463, EC 1.4.3.19). Catalysed by glycine oxidase: thiO (DK49_2077).
- Oxaloacetate <=> L-Aspartate. L-Aspartate + 2-Oxoglutarate <=> Oxaloacetate + L-Glutamate (R00355, EC 2.6.1.1). Catalysed by aspartate aminotransferase: DK49_1231.
- Glycine <=> 5-Aminolevulinate. Succinyl-CoA + Glycine <=> 5-Aminolevulinate + CoA + CO2 (R00830, EC 2.3.1.37). Catalysed by 5-aminolevulinate synthase: hemA (DK49_130).
- Sirohydrochlorin <=> Siroheme. Siroheme + 2 H+ <=> Fe2+ + Sirohydrochlorin (R02864, EC 4.99.1.4). Catalysed by uroporphyrin-III C-methyltransferase / precorrin-2 dehydrogenase / sirohydrochlorin ferrochelatase: cobA.
- Anthraniloyl-CoA <=> 2-Methylquinolin-4-ol. Anthraniloyl-CoA + 2 Malonyl-CoA <=> 2-Methylquinolin-4-ol + 3 CO2 + 3 CoA (R12049, EC 2.3.1.-). Catalysed by acyl carrier protein: acpP (DK49_255).
- Indoleglycerol phosphate <=> Indole. Indoleglycerol phosphate <=> Indole + D-Glyceraldehyde 3-phosphate (R02340, EC 4.2.1.20). Catalysed by tryptophan synthase alpha chain: trpA; tryptophan synthase beta chain: trpB.
- Acetate <=> Acetyl phosphate. ATP + Acetate <=> ADP + Acetyl phosphate (R00315, EC 2.7.2.1). Catalysed by acetate kinase: ackA (DK49_2448).
- Acetate <=> Acetyl-CoA. ATP + Acetate + CoA <=> AMP + Diphosphate + Acetyl-CoA (R00235, EC 6.2.1.1). Catalysed by acetyl-CoA synthetase: acs (DK49_1517), DK49_2491.
- 5,10-Methylenetetrahydrofolate <=> 5-Methyltetrahydrofolate. 5-Methyltetrahydrofolate + NAD+ <=> 5,10-Methylenetetrahydrofolate + NADH + H+ (R07168, EC 1.5.1.54). Catalysed by methylenetetrahydrofolate reductase (NADH): metF (DK49_1190).
- Thiamin monophosphate <=> Thiamine. Thiamin monophosphate + H2O <=> Thiamine + Orthophosphate (R02135, EC 3.1.3.1). Catalysed by alkaline phosphatase: phoA.
- Thiamine <=> Thiamin diphosphate. ATP + Thiamine <=> AMP + Thiamin diphosphate (R00619, EC 2.7.6.2). Catalysed by thiamine pyrophosphokinase: DK49_1472.
- 2-trans,6-trans-Farnesal <=> Farnesoic acid. 2-trans,6-trans-Farnesal + NAD+ + H2O <=> Farnesoic acid + NADH + H+ (R08146, EC 1.2.1.3). Catalysed by aldehyde dehydrogenase (NAD+): DK49_2065, aldA, DK49_3017.
- 5-Hydroxyisourate <=> 5-Hydroxy-2-oxo-4-ureido-2,5-dihydro-1H-imidazole-5-carboxylate. 5-Hydroxyisourate + H2O <=> 5-Hydroxy-2-oxo-4-ureido-2,5-dihydro-1H-imidazole-5-carboxylate (R06601, EC 3.5.2.17). Catalysed by 5-hydroxyisourate hydrolase: uraH (DK49_302).
- (S)-Allantoin <=> Allantoate. (S)-Allantoin + H2O <=> Allantoate (R02425, EC 3.5.2.5). Catalysed by allantoinase: uraD (DK49_155).
- L-Threonine <=> 2-Oxobutanoate. L-Threonine <=> 2-Oxobutanoate + Ammonia (R00996, EC 4.3.1.19). Catalysed by threonine dehydratase: ilvA.
- S-Adenosyl-L-homocysteine <=> S-Ribosyl-L-homocysteine. S-Adenosyl-L-homocysteine + H2O <=> S-Ribosyl-L-homocysteine + Adenine (R00194, EC 3.2.2.9). Catalysed by adenosylhomocysteine nucleosidase: DK49_2441.
- 7,8-Dihydroneopterin 3'-triphosphate <=> 6-Pyruvoyltetrahydropterin. 7,8-Dihydroneopterin 3'-triphosphate <=> 6-Pyruvoyltetrahydropterin + Triphosphate (R04286, EC 4.2.3.12). Catalysed by 6-pyruvoyltetrahydropterin/6-carboxytetrahydropterin synthase: queD.
- N-Acetyl-D-mannosamine <=> N-Acetyl-D-mannosamine 6-phosphate. ATP + N-Acetyl-D-mannosamine <=> ADP + N-Acetyl-D-mannosamine 6-phosphate (R02705, EC 2.7.1.60). Catalysed by N-acetylmannosamine-6-phosphate 2-epimerase / N-acetylmannosamine kinase: DK49_2473.
- Ammonia <=> L-Glutamine. ATP + L-Glutamate + Ammonia <=> ADP + Orthophosphate + L-Glutamine (R00253, EC 6.3.1.2). Catalysed by glutamine synthetase: DK49_2751, DK49_2782, glnA (DK49_766).
- (2R)-3-Sulfolactate <=> 3-Sulfopyruvate. (2R)-3-Sulfolactate + NAD+ <=> 3-Sulfopyruvate + NADH + H+ (R07136, EC 1.1.1.37). Catalysed by malate dehydrogenase: mdh.
- L-Tyrosine <=> 3-(4-Hydroxyphenyl)pyruvate. L-Tyrosine + 2-Oxoglutarate <=> 3-(4-Hydroxyphenyl)pyruvate + L-Glutamate (R00734, EC 2.6.1.1, 2.6.1.9). Catalysed by aspartate aminotransferase: DK49_1231; histidinol-phosphate aminotransferase: hisC, DK49_421.
- Propanoyl-CoA <=> Propenoyl-CoA. Electron-transferring flavoprotein + Propanoyl-CoA <=> Reduced electron-transferring flavoprotein + Propenoyl-CoA (R04432, EC 1.3.8.1). Catalysed by butyryl-CoA dehydrogenase: DK49_2487.
- 3-Oxopropanoate <=> Acetyl-CoA. 3-Oxopropanoate + CoA + NAD+ <=> Acetyl-CoA + CO2 + NADH + H+ (R00705, EC 1.2.1.18, 1.2.1.27). Catalysed by malonate-semialdehyde dehydrogenase (acetylating) / methylmalonate-semialdehyde dehydrogenase: mmsA (DK49_1535).
- 3-Oxopropanoate <=> Acetyl-CoA. 3-Oxopropanoate + CoA + NADP+ <=> Acetyl-CoA + CO2 + NADPH + H+ (R00706, EC 1.2.1.18). Catalysed by malonate-semialdehyde dehydrogenase (acetylating) / methylmalonate-semialdehyde dehydrogenase: mmsA.
- 2-Hydroxy-5-carboxymethylmuconate semialdehyde <=> 5-Carboxymethyl-2-hydroxymuconate. 2-Hydroxy-5-carboxymethylmuconate semialdehyde + NAD+ + H2O <=> 5-Carboxymethyl-2-hydroxymuconate + NADH + H+ (R04418, EC 1.2.1.60). Catalysed by 5-carboxymethyl-2-hydroxymuconic-semialdehyde dehydrogenase: hpaE (DK49_3163).
- 5-Carboxymethyl-2-hydroxymuconate <=> 5-Carboxy-2-oxohept-3-enedioate (R04379, EC 5.3.3.10). Catalysed by 5-carboxymethyl-2-hydroxymuconate isomerase: DK49_3164.
- D-Galacturonate <=> D-Tagaturonate (R01983, EC 5.3.1.12). Catalysed by glucuronate isomerase: DK49_2826, uxaC.
